GCF_000203855.3_ASM20385v3_genomic (zimmmermann-kogadeeva-group/GEMsembler): pyruvate fermentation to butanol II (engineered)
Organism: an organism or community that the file does not name
4 reactions and 1 gene.

- 2 Acetyl-CoA <-> CoA + Acetoacetyl-CoA in the cytosol. Acetyl-CoA:acetyl-CoA C-acetyltransferase (EC 2.3.1.16, 2.3.1.9), no gene assigned.
- NAD + CoA + Butanal <-> H+ + NADH + Butyryl-CoA in the cytosol. butanal:NAD+ oxidoreductase (CoA-acylating) (EC 1.2.1.57), encoded by NC_004567.2_3285183_3282649.
- NADP + CoA + Butanal <-> H+ + NADPH + Butyryl-CoA in the cytosol. butanal:NADP+ oxidoreductase (CoA-acylating) (EC 1.2.1.57), encoded by NC_004567.2_3285183_3282649.
- Acetyl-CoA + Butyryl-CoA <-> CoA + 3-Oxohexanoyl-CoA in the cytosol. butanoyl-CoA:acetyl-CoA C-butanoyltransferase (EC 2.3.1.16, 2.3.1.9), no gene assigned.